# Cardiolipin Biosynthesis CL(i-13:0/17:0/18:2(9Z,11Z)/18:2(9Z,11Z)) (SMP0224866)

Organism: Homo sapiens
Category: Metabolite Pathway / Metabolic

## Description
Cardiolipin (CL) is an important component of the inner mitochondrial membrane where it constitutes about 20% of the total lipid composition. It is essential for the optimal function of numerous enzymes that are involved in mitochondrial energy metabolism (Wikipedia). Cardiolipin biosynthesis occurs mainly in the mitochondria, but there also exists an alternative synthesis route for CDP-diacylglycerol that takes place in the endoplasmic reticulum. This second route may supplement this pathway. All membrane-localized enzymes are coloured dark green in the image. First, dihydroxyacetone phosphate (or glycerone phosphate) from glycolysis is used by the cytosolic enzyme glycerol-3-phosphate dehydrogenase [NAD(+)] to synthesize sn-glycerol 3-phosphate. Second, the mitochondrial outer membrane enzyme glycerol-3-phosphate acyltransferase esterifies an acyl-group to the sn-1 position of sn-glycerol 3-phosphate to form 1-acyl-sn-glycerol 3-phosphate (lysophosphatidic acid or LPA). Third, the enzyme 1-acyl-sn-glycerol-3-phosphate acyltransferase converts LPA into phosphatidic acid (PA or 1,2-diacyl-sn-glycerol 3-phosphate) by esterifying an acyl-group to the sn-2 position of the glycerol backbone. PA is then transferred to the inner mitochondrial membrane to continue cardiolipin synthesis. Fourth, magnesium-dependent phosphatidate cytidylyltransferase catalyzes the conversion of PA into CDP-diacylglycerol. Fifth, CDP-diacylglycerol--glycerol-3-phosphate 3-phosphatidyltransferase synthesizes phosphatidylglycerophosphate (PGP). Sixth, phosphatidylglycerophosphatase and protein-tyrosine phosphatase dephosphorylates PGP to form phosphatidylglycerol (PG). Last, cardiolipin synthase catalyzes the synthesis of cardiolipin by transferring a phosphatidyl group from a second CDP-diacylglycerol to PG. It requires a divalent metal cation cofactor.

## Proteins
Glycerol-3-phosphate dehydrogenase [NAD(+)], cytoplasmic (GPD1, P21695); 1-Acyl-sn-glycerol-3-phosphate acyltransferase epsilon (AGPAT5, Q9NUQ2); Phosphatidate cytidylyltransferase 2 (CDS2, O95674); CDP-diacylglycerol--glycerol-3-phosphate 3-phosphatidyltransferase, mitochondrial (PGS1, Q32NB8); Phosphatidylglycerophosphatase and protein-tyrosine phosphatase 1 (PTPMT1, Q8WUK0); Cardiolipin synthase (CRLS1, Q9UJA2); Glycerol-3-phosphate acyltransferase

## Genes in the diagram
GPAM

## Metabolites
CDP-DG(18:2(9Z,11Z)/18:2(9Z,11Z)); Coenzyme A; Cytidine monophosphate; Cytidine triphosphate; Dihydroxyacetone phosphate; Glycerol 3-phosphate; Heptadecanoyl-CoA; Hydrogen Ion; Isotridecanoyl-CoA; LysoPA(i-13:0/0:0); NAD; NADH; PG(16:0/16:0); Phosphate; Pyrophosphate; Water

## Reactions among these elements
1. Dihydroxyacetone phosphate + NADH => Glycerol 3-phosphate + NAD; enzyme: Glycerol-3-phosphate dehydrogenase [NAD(+)], cytoplasmic (GPD1)
2. Isotridecanoyl-CoA + Glycerol 3-phosphate => Coenzyme A + LysoPA(i-13:0/0:0); enzyme: Glycerol-3-phosphate acyltransferase (GPAM)

## References
PMID 16678169, PMID 21173190, PMID 22409430, PMID 16460752, PMID 24549054, PMID 7772607, PMID 14702039, PMID 17974005